Galactolipids metabolism in an organism or community that the file does not name
Subsystem of ModelinRefCondition_pgp183_6_9_12_c (bgoli/cbmpy-dev), a genome-scale metabolic model of an organism or community that the file does not name. It holds 23 reactions.
The model file names no subsystems; reactions are grouped by the subsystem or pathway that their identifiers have in BiGG, VMH, KEGG or MetaCyc, so a group may be only a fragment of its pathway.

reaction | equation | compartment | EC | gene rule | PMID
PAPA183_6_9_12: Phosphatidate phosphatase (n-C18_3) | H2O + 1,2-dioctadec-6-9-12-trienoyl-sn-glycerol 3-phosphate → Phosphate + 1,2-Diacyl-sn-glycerol (dioctadec-6-9-12-trienoyl, n-C18_3) | cytosol | - | - | -
MGDG183_6_9_12: UDPgalactose_1,2-diacylglycerol 3-beta-D-galactosyltransferase (n-C18_3) | UDPgalactose + 1,2-Diacyl-sn-glycerol (dioctadec-6-9-12-trienoyl, n-C18_3) → H+ + UDP + 1,2-Diacyl-3-beta-D-galactosyl-sn-glycerol (n-C18_3) | cytosol | - | - | -
DGDG183_6_9_12: digalactosyldiacylglycerol synthase (n-C18_3) | UDPgalactose + 1,2-Diacyl-3-beta-D-galactosyl-sn-glycerol (n-C18_3) → UDP + Digalactosyl-diacylglycerol(n-C18_3) | cytosol | - | - | -
PAPA181_9: Phosphatidate phosphatase (n-C18_1) | H2O + 1,2-dioctadec-9-enoyl-sn-glycerol 3-phosphate → Phosphate + 1,2-Diacyl-sn-glycerol (dioctadec-9-enoyl, n-C18_1) | cytosol | - | - | -
MGDG181_9: UDPgalactose_1,2-diacylglycerol 3-beta-D-galactosyltransferase (n-C18_1) | UDPgalactose + 1,2-Diacyl-sn-glycerol (dioctadec-9-enoyl, n-C18_1) → H+ + UDP + 1,2-Diacyl-3-beta-D-galactosyl-sn-glycerol (n-C18_1) | cytosol | - | - | -
DGDG181_9: digalactosyldiacylglycerol synthase (n-C18_1) | UDPgalactose + 1,2-Diacyl-3-beta-D-galactosyl-sn-glycerol (n-C18_1) → UDP + Digalactosyl-diacylglycerol(n-C18_1) | cytosol | - | - | -
PAPA184_6_9_12_15: Phosphatidate phosphatase (n-C18_4) | H2O + 1,2-dioctadec-6-9-12-15-tetraenoyl-sn-glycerol 3-phosphate → Phosphate + 1,2-Diacyl-sn-glycerol (dioctadec-6-9-12-15-tetraenoyl, n-C18_4) | cytosol | - | - | -
MGDG184_6_9_12_15: UDPgalactose_1,2-diacylglycerol 3-beta-D-galactosyltransferase (n-C18_4) | UDPgalactose + 1,2-Diacyl-sn-glycerol (dioctadec-6-9-12-15-tetraenoyl, n-C18_4) → H+ + UDP + 1,2-Diacyl-3-beta-D-galactosyl-sn-glycerol (n-C18_4) | cytosol | - | - | -
DGDG184_6_9_12_15: digalactosyldiacylglycerol synthase (n-C18_4) | UDPgalactose + 1,2-Diacyl-3-beta-D-galactosyl-sn-glycerol (n-C18_4) → UDP + Digalactosyl-diacylglycerol(n-C18_4) | cytosol | - | - | -
PAPA182_9_12: Phosphatidate phosphatase (n-C18_2) | H2O + 1,2-dioctadec-9-12-dienoyl-sn-glycerol 3-phosphate → Phosphate + 1,2-Diacyl-sn-glycerol (dioctadec-9-12-dienoyl, n-C18_2) | cytosol | - | - | -
MGDG182_9_12: UDPgalactose_1,2-diacylglycerol 3-beta-D-galactosyltransferase (n-C18_2) | UDPgalactose + 1,2-Diacyl-sn-glycerol (dioctadec-9-12-dienoyl, n-C18_2) → H+ + UDP + 1,2-Diacyl-3-beta-D-galactosyl-sn-glycerol (n-C18_2) | cytosol | - | - | -
DGDG182_9_12: digalactosyldiacylglycerol synthase (n-C18_2) | UDPgalactose + 1,2-Diacyl-3-beta-D-galactosyl-sn-glycerol (n-C18_2) → UDP + Digalactosyl-diacylglycerol(n-C18_2) | cytosol | - | - | -
MGDG160: UDPgalactose_1,2-diacylglycerol 3-beta-D-galactosyltransferase (n-C16_0) | UDPgalactose + 1,2-Diacyl-sn-glycerol (dihexadecanoyl, n-C16_0) → H+ + 1,2-Diacyl-3-beta-D-galactosyl-sn-glycerol (n-C16) + UDP | cytosol | - | - | -
DGDG160: digalactosyldiacylglycerol synthase (n-C16_0) | UDPgalactose + 1,2-Diacyl-3-beta-D-galactosyl-sn-glycerol (n-C16) → Digalactosyl-diacylglycerol(n-C16) + UDP | cytosol | - | - | -
MGDG161: UDPgalactose_1,2-diacylglycerol 3-beta-D-galactosyltransferase (n-C16_1) | UDPgalactose + 1,2-Diacyl-sn-glycerol (dihexadec-9-enoyl, n-C16_1) → H+ + UDP + 1,2-Diacyl-3-beta-D-galactosyl-sn-glycerol (n-C16_1) | cytosol | - | - | -
DGDG161: digalactosyldiacylglycerol synthase (n-C16_1) | UDPgalactose + 1,2-Diacyl-3-beta-D-galactosyl-sn-glycerol (n-C16_1) → UDP + Digalactosyl-diacylglycerol(n-C16_1) | cytosol | - | - | -
MGDG181: UDPgalactose_1,2-diacylglycerol 3-beta-D-galactosyltransferase (n-C18_1) | UDPgalactose + 1,2-Diacyl-sn-glycerol (dioctadec-11-enoyl, n-C18_1) → H+ + UDP + 1,2-Diacyl-3-beta-D-galactosyl-sn-glycerol (n-C18_1) | cytosol | - | - | -
DGDG181: digalactosyldiacylglycerol synthase (n-C18_1) | UDPgalactose + 1,2-Diacyl-3-beta-D-galactosyl-sn-glycerol (n-C18_1) → UDP + Digalactosyl-diacylglycerol(n-C18_1) | cytosol | - | - | -
MGDG180: UDPgalactose_1,2-diacylglycerol 3-beta-D-galactosyltransferase (n-C18_0) | UDPgalactose + 1,2-Diacyl-sn-glycerol (dioctadecanoyl, n-C18_0) → H+ + UDP + 1,2-Diacyl-3-beta-D-galactosyl-sn-glycerol (n-C18_0) | cytosol | - | - | -
DGDG180: digalactosyldiacylglycerol synthase (n-C18_0) | UDPgalactose + 1,2-Diacyl-3-beta-D-galactosyl-sn-glycerol (n-C18_0) → UDP + Digalactosyl-diacylglycerol(n-C18_0) | cytosol | - | - | -
PAPA183_9_12_15: Phosphatidate phosphatase (n-C18_3) | H2O + 1,2-dioctadec-9-12-15-trienoyl-sn-glycerol 3-phosphate → Phosphate + 1,2-Diacyl-sn-glycerol (dioctadec-9-12-15-trienoyl, n-C18_3) | cytosol | - | - | -
MGDG183_9_12_15: UDPgalactose_1,2-diacylglycerol 3-beta-D-galactosyltransferase (n-C18_3) | UDPgalactose + 1,2-Diacyl-sn-glycerol (dioctadec-9-12-15-trienoyl, n-C18_3) → H+ + UDP + 1,2-Diacyl-3-beta-D-galactosyl-sn-glycerol (n-C18_3) | cytosol | - | - | -
DGDG183_9_12_15: digalactosyldiacylglycerol synthase (n-C18_3) | UDPgalactose + 1,2-Diacyl-3-beta-D-galactosyl-sn-glycerol (n-C18_3) → UDP + Digalactosyl-diacylglycerol(n-C18_3) | cytosol | - | - | -